Starch and sucrose metabolism in an organism or community that the file does not name
Subsystem of SRR9274816.asm1 (Gibbons-Lab/2021_microbiome_course_data), a genome-scale metabolic model of an organism or community that the file does not name. It holds 13 reactions and 13 genes.
The model file names no subsystems; reactions are grouped by the subsystem or pathway that their identifiers have in BiGG, VMH, KEGG or MetaCyc, so a group may be only a fragment of its pathway.

1. Beta-glucosidase, EC 3.2.1.21, 3.2.1.74
   Cellobiose + H2O ⇌ 2 D-Glucose  (cytosol)
   Genes: k141_20_29 or k141_20_32
   KEGG R00306, R06104; MetaNetX MNXR96241

2. Maltose 6  phosphate glucosidase, EC 3.2.1.122
   H2O + Maltose 6'-phosphate ⇌ D-Glucose 6-phosphate + D-Glucose  (cytosol)
   Rhea 20421, 20422; KEGG R00838, R06115; MetaNetX MNXR101336

3. Beta-glucoside kinase
   ATP + Cellobiose + H2O → ADP + D-Glucose 6-phosphate + D-Glucose + H+  (cytosol)
   Genes: k141_44_233
   MetaNetX MNXR96243

4. FFSD_2
   H2O + Sucrose 6-phosphate → Beta-D-fructose + D-Glucose 6-phosphate  (cytosol)
   Genes: k141_29_185

5. RXN-12960
   ATP + Maltose ⇌ ADP + H+ + Alpha-maltose 1-phosphate  (cytosol)
   Genes: k141_28_46

6. Maltosyltransferase  4 units specific
   2 Alpha-maltose 1-phosphate → Glycogen 4 units linear glucan + 2 Phosphate  (cytosol)
   Genes: k141_12_59

7. 1 4 alpha glucan branching enzyme  glyg4n   bglyg4n
   Glycogen 4 units linear glucan → Branching glycogen 4 units  (cytosol)
   Genes: k141_46_13

8. Glycogen phosphorylase  4 units
   Branching glycogen 4 units + 4 Phosphate → 4 D-Glucose 1-phosphate  (cytosol)
   Genes: k141_48_39

9. Glycogen debranching enzyme  bglyg4n   glyg4n
   Branching glycogen 4 units → Glycogen 4 units linear glucan  (cytosol)
   Genes: k141_46_29

10. Glycogen phosphorylase  4 units
   Glycogen 4 units linear glucan + 4 Phosphate → 4 D-Glucose 1-phosphate  (cytosol)
   Genes: k141_48_39

11. Isoamylase
   Branching glycogen 4 units + H2O → Maltotetraose  (cytosol)
   Genes: k141_46_29

12. Alpha glucosidase, EC 3.2.1.20
   H2O + Maltose → 2 D-Glucose  (cytosol)
   Genes: k141_50_91 or k141_8_3 or k141_8_36
   KEGG R00028; MetaNetX MNXR101350

13. MNXR86162
   Maltose + Phosphate → H2O + Maltose 6'-phosphate  (cytosol)
   Genes: k141_48_62